Benzoate degradation in Mycobacterium avium subsp paratuberculosis JQ5
Subsystem of AGORA2 Mycobacterium avium subsp paratuberculosis JQ5, a genome-scale metabolic model of Mycobacterium avium subsp paratuberculosis JQ5, version 2.01. It holds 4 reactions and 10 genes.
Reactions are grouped by the subsystem they have in other AGORA2 strains.

1. 2-Oxo-2,5-dihydrofuran-5-acetate delta3-delat2-isomerase (25K5O2AI), EC 5.3.3.4
   Muconolactone <-> 5-Oxo-4,5-dihydrofuran-2-acetate  (cytoplasm)
   Genes: GYW_RS0102150

2. protocatechuate 3,4-dioxygenase (34DCCBR), EC 1.13.11.3
   Protocatechuate + O2 -> 3-Carboxy-cis,cis-muconate + 2 H+  (cytoplasm)
   Genes: GYW_RS0116615

3. 2-Carboxy-2,5-dihydro-5-oxofuran-2-acetate lyase (decyclizing) (PCAB), EC 5.5.1.2
   2-Carboxy-2,5-dihydro-5-oxofuran-2-acetate <-> 3-Carboxy-cis,cis-muconate + H+  (cytoplasm)
   Genes: WP_033718863.1 or GYW_RS27270

4. 4-carboxymuconolactone decarboxylase (CMLDC), EC 4.1.1.44
   2-Carboxy-2,5-dihydro-5-oxofuran-2-acetate + H+ -> 5-Oxo-4,5-dihydrofuran-2-acetate + CO2  (cytoplasm)
   Genes: WP_003876001.1 or GYW_RS0104590 or WP_003872991.1 or GYW_RS0116265 or WP_003875766.1 or WP_016706221.1

Genes: GYW_RS0102150, GYW_RS0116615, WP_003876001.1, GYW_RS0104590, WP_003872991.1, GYW_RS0116265, WP_003875766.1, WP_016706221.1, WP_033718863.1, GYW_RS27270